Isoleucine degradation in Flavobacterium johnsoniae UW101
Subsystem of Flavobacterium_johnsonia_johnsoniae_UW101_SEED_model (yw595/SEED), a genome-scale metabolic model of Flavobacterium johnsoniae UW101. It holds 8 reactions and 10 genes.

1. L-Isoleucine:2-oxoglutarate aminotransferase, EC 2.6.1.42
   2-Oxoglutarate + L-Isoleucine <-> L-Glutamate + 3MOP  (cytosol)
   Genes: peg.4731

2. rxn07434, EC 1.2.4.4
   TPP + H+ + 3MOP -> CO2 + 2-Methyl-1-hydroxybutyl-TPP  (cytosol)
   Genes: peg.2824

3. rxn07435, EC 1.2.4.4
   Lipoamide + 2-Methyl-1-hydroxybutyl-TPP <-> TPP + S-(2-Methylbutanoyl)-dihydrolipoamide-E  (cytosol)
   Genes: peg.2824

4. (S)-2-methylbutanoyl-CoA:enzyme N6-(dihydrolipoyl)lysine, EC 2.3.1.168
   Dihydrolipoamide + 2-Methylbutyryl-CoA <-> CoA + S-(2-Methylbutanoyl)-dihydrolipoamide-E  (cytosol)
   Genes: peg.4949

5. (2S,3S)-3-Hydroxy-2-methylbutanoyl-CoA hydro-liase, EC 4.2.1.17
   2-methyl-3-hydroxy-butyryl-CoA <-> H2O + Tiglyl-CoA  (cytosol)
   Genes: (peg.4714) or (peg.932)

6. (2S,3S)-3-hydroxy-2-methylbutanoyl-CoA:NAD+ oxidoreductase, EC 1.1.1.35
   NAD + 2-methyl-3-hydroxy-butyryl-CoA <-> NADH + H+ + 2-Methylacetoacetyl-CoA  (cytosol)
   Genes: peg.4714

7. Propanoyl-CoA:acetyl-CoA C-acyltransferase, EC 2.3.1.16
   Acetyl-CoA + Propionyl-CoA <-> CoA + 2-Methylacetoacetyl-CoA  (cytosol)
   Genes: (peg.3299) or (peg.4716)

8. (S)-2-methylbutanoyl-CoA:oxygen 2,3-oxidoreductase, EC 1.3.99.2
   O2 + 2 2-Methylbutyryl-CoA -> 2 H2O + 2 Tiglyl-CoA  (cytosol)
   Genes: (peg.1926) or (peg.453) or (peg.4717)

Genes: peg.4731, peg.2824, peg.4949, peg.4714, peg.932, peg.3299, peg.4716, peg.1926, peg.453, peg.4717